Model Exported from COBRA Toolbox (emilpaulitz/PCM): transport
Organism: Arabidopsis thaliana
113 reactions and 2 genes.

reaction | equation | compartment | EC | gene rule | PMID
t_CLT | gamma-L-Glutamyl-L-cysteine [chloroplast] → gamma-L-Glutamyl-L-cysteine [cytosol] | several | - | - | -
glycolate transporter | Glycolate [chloroplast] ⇌ Glycolate [cytosol] + photorespiration exchange constraint [chloroplast] | several | - | - | -
glycerate transporter | Glycerate [chloroplast] ⇌ D-glycerate [cytosol] + photorespiration exchange constraint [chloroplast] | several | - | - | -
t_MEX | Maltose [chloroplast] → Maltose [cytosol] | several | - | - | -
t_PPT | Orthophosphate [chloroplast] + Phosphoenolpyruvate [cytosol] ⇌ Orthophosphate [cytosol] + Phosphoenolpyruvate [chloroplast] | several | - | - | -
t_XPT_E4P | Orthophosphate [chloroplast] + D-Erythrose 4-phosphate [cytosol] → Orthophosphate [cytosol] + Erythrose 4-phosphate [chloroplast] | several | - | - | -
t_XPT_R5P | Orthophosphate [chloroplast] + D-Ribulose 5-phosphate [cytosol] → Orthophosphate [cytosol] + Ribulose 5-phosphate [chloroplast] | several | - | - | -
t_XPT_X5P | Orthophosphate [chloroplast] + D-Xylulose 5-phosphate [cytosol] → Orthophosphate [cytosol] + Xylulose 5-phosphate [chloroplast] | several | - | - | -
t_pGlcT | Glucose [chloroplast] → Glucose [cytosol] | several | - | - | -
AC diffusion | Acetate [cytosol] ⇌ Acetate [chloroplast] | several | - | - | -
Brittle1 protein transporter | Adenosine 5-monophosphate [chloroplast] → Adenosine 5-monophosphate [cytosol] | several | - | - | -
NAD transporter | Adenosine 5-monophosphate [chloroplast] + NAD+ [cytosol] ⇌ NAD+ [chloroplast] + Adenosine 5-monophosphate [cytosol] | several | - | - | -
Brittle1 protein transporter | Adenosine 5-diphosphate [chloroplast] → Adenosine 5-diphosphate [cytosol] | several | - | - | -
t_NTT | Adenosine 5-triphosphate [cytosol] + Adenosine 5-diphosphate [chloroplast] ⇌ Adenosine 5-triphosphate [chloroplast] + Adenosine 5-diphosphate [cytosol] | several | - | - | -
Brittle1 protein transporter | Adenosine 5-triphosphate [chloroplast] → Adenosine 5-triphosphate [cytosol] | several | - | - | -
Import Pi | 3 Adenosine 5-triphosphate [cytosol] + 3 H2O, water [cytosol] → 3 Adenosine 5-diphosphate [cytosol] + Orthophosphate [chloroplast] + 2 Orthophosphate [cytosol] + 3 H+, proton [chloroplast] | several | - | - | -
NAD transporter | Adenosine 5-diphosphate [chloroplast] + NAD+ [cytosol] ⇌ NAD+ [chloroplast] + Adenosine 5-diphosphate [cytosol] | several | - | - | -
transport, PC | H+, proton [cytosol] ⇌ H+, proton [chloroplast] | several | - | - | -
Tr_Pyr_H_hc | H+, proton [cytosol] + Pyruvate [cytosol] ⇌ Pyruvate [chloroplast] + H+, proton [chloroplast] | several | - | - | -
Tr_Pyr_Mal_hc | Pyruvate [chloroplast] + Malate [cytosol] ⇌ Malate [chloroplast] + Pyruvate [cytosol] | several | - | - | -
t_DiT1 | alpha-Ketoglutarate, 2-Oxoglutarate [cytosol] + Malate [chloroplast] → alpha-Ketoglutarate, 2-Oxoglutarate [chloroplast] + Malate [cytosol] | several | - | - | -
t_DiT2 | Glutamate [chloroplast] + Malate [cytosol] → Glutamate [cytosol] + Malate [chloroplast] | several | - | - | -
Glu importer | Glutamate [cytosol] → Glutamate [chloroplast] | several | - | - | -
t_DiT1b | Oxaloacetate [cytosol] + Malate [chloroplast] → Oxaloacetate [chloroplast] + Malate [cytosol] | several | - | - | -
Nucleotide transporter | Adenosine 5-triphosphate [cytosol] + Adenosine 5-diphosphate [chloroplast] + Orthophosphate [chloroplast] → Adenosine 5-triphosphate [chloroplast] + Adenosine 5-diphosphate [cytosol] + Orthophosphate [cytosol] | several | - | - | -
transport, CAs | N-Carbamoyl-L-aspartate [chloroplast] ⇌ N-Carbamoyl-L-aspartate [cytosol] + Pyrimidine (precursor) ex-/import pseudo metabolite [chloroplast] | several | - | - | -
transport, Uracil | H+, proton [cytosol] + Uracil [cytosol] + Pyrimidine (precursor) ex-/import pseudo metabolite [chloroplast] → H+, proton [chloroplast] + Uracil [chloroplast] | several | - | - | -
transport, CMP | Cytidine 5-monophosphate [chloroplast] ⇌ Cytidine 5-monophosphate [cytosol] | several | - | - | -
CO2 diffusion | CO2, carbon dioxide [cytosol] ⇌ CO2, carbon dioxide [chloroplast] | several | - | - | -
transport, Coenzyme-A | CoA [cytosol] ⇌ CoA [chloroplast] | several | - | - | -
transport, CTP | Cytidine triphosphate [cytosol] ⇌ Cytidine triphosphate [chloroplast] | several | - | - | -
Fum exporter | Fumarate [chloroplast] → Fumarate [cytosol] | several | - | - | -
transport, GDP | Guanosine diphosphate [cytosol] ⇌ Guanosine diphosphate [chloroplast] | several | - | - | -
G6P exporter | Orthophosphate [chloroplast] + beta-D-glucose 6-phosphate [cytosol] → Orthophosphate [cytosol] + beta-D-glucose 6-phosphate [chloroplast] | several | - | - | -
transport, GTP | Guanosine triphosphate [cytosol] ⇌ Guanosine triphosphate [chloroplast] | several | - | - | -
H2O diffusion | H2O, water [cytosol] ⇌ H2O, water [chloroplast] | several | - | - | -
H2S diffusion | Hydrosulfide [cytosol] ⇌ Hydrosulfide [chloroplast] | several | - | - | -
H-Cys exporter | Homocysteine [chloroplast] → Homocysteine [cytosol] | several | - | - | -
transport, MOB | 3-Methyl-2-oxobutanoate [chloroplast] ⇌ 3-Methyl-2-oxobutanoate [cytosol] | several | - | - | -
transport, NAR | Nicotinic acid ribonucleotide [chloroplast] ⇌ Nicotinic acid ribonucleotide [cytosol] | several | - | - | -
NAD transporter | NAD+ [cytosol] ⇌ NAD+ [chloroplast] | several | - | - | -
NO2 transporter | Nitrite [cytosol] → Nitrite [chloroplast] | several | - | - | -
O2 diffusion | O2, oxygen [cytosol] ⇌ O2, oxygen [chloroplast] | several | - | - | -
Phe exporter | Phenylalanine [chloroplast] → Phenylalanine [cytosol] | several | - | - | -
Polyol transporter 5 | D-Ribose [cytosol] → D-Ribose [chloroplast] | several | - | - | -
PRPP exporter | 5-Phosphoribosyl 1-pyrophosphate [chloroplast] → 5-Phosphoribosyl 1-pyrophosphate [cytosol] | several | - | - | -
Ser exporter | Serine [chloroplast] → Serine [cytosol] | several | - | - | -
SO4 diffusion | Sulfate [cytosol] ⇌ Sulfate [chloroplast] | several | - | - | -
TP/Pi translocator | Orthophosphate [cytosol] + Glyceraldehyde 3-phosphate [chloroplast] ⇌ Orthophosphate [chloroplast] + Glyceraldehyde 3-phosphate [cytosol] | several | - | - | -
TP/Pi translocator | Orthophosphate [cytosol] + Dihydroxyacetone phosphate [chloroplast] ⇌ Orthophosphate [chloroplast] + Dihydroxyacetone phosphate [cytosol] | several | - | - | -
transport, dAD | (R)-N6-dihydrolipoyl-L-lysyl-(protein) [cytosol] ⇌ (R)-N6-dihydrolipoyl-L-lysyl-(protein) [chloroplast] | several | - | - | -
transport, SA | Shikimate [chloroplast] ⇌ Shikimate [cytosol] | several | - | - | -
Lys exporter | Lysine [chloroplast] → Lysine [cytosol] | several | - | - | -
ABC Acyl Transporter D family member 2, chloroplastic | [FA0705] CoA 16:0 [Palmitoyl-CoA] [outerChloroplastEnvelopeMembrane] → [FA0705] CoA 16:0 [Palmitoyl-CoA] [cytosol] | several | - | - | -
ABC Acyl Transporter D family member 2, chloroplastic | [FA0705] CoA 18:0 [Stearoyl-CoA] [outerChloroplastEnvelopeMembrane] → [FA0705] CoA 18:0 [Stearoyl-CoA] [cytosol] | several | - | - | -
ABC Acyl Transporter D family member 2, chloroplastic | [FA0705] CoA 18:1(9Z) [Oleoyl-CoA] [outerChloroplastEnvelopeMembrane] → [FA0705] CoA 18:1(9Z) [Oleoyl-CoA] [cytosol] | several | - | - | -
protein FATTY ACID EXPORT 1, chloroplastic | [FA0101] FA 16:0 [chloroplast] → [FA0101] FA 16:0 [outerChloroplastEnvelopeMembrane] | several | - | - | -
protein FATTY ACID EXPORT 1, chloroplastic | [FA0101] FA 18:0 [chloroplast] → [FA0101] FA 18:0 [outerChloroplastEnvelopeMembrane] | several | - | - | -
Protein FATTY ACID EXPORT 1, chloroplastic | [FA0101] FA 18:1(9Z) [chloroplast] → [FA0101] FA 18:1(9Z) [outerChloroplastEnvelopeMembrane] | several | - | - | -
transport, PC | [GP0101] PC(16:0/18:2(9Z,12Z)) [cytosol] ⇌ [GP0101] PC(16:0/18:2(9Z,12Z)) [outerChloroplastEnvelopeMembrane] | several | - | - | -
transport, PC | [GP0101] PC(18:1(9Z)_18:2(9Z,12Z)) [cytosol] ⇌ [GP0101] PC(18:1(9Z)_18:2(9Z,12Z)) [outerChloroplastEnvelopeMembrane] | several | - | - | -
transport, PC | [GP0101] PC(18:2(9Z,12Z)/18:2(9Z,12Z)) [cytosol] ⇌ [GP0101] PC(18:2(9Z,12Z)/18:2(9Z,12Z)) [outerChloroplastEnvelopeMembrane] | several | - | - | -
transport, PA | [GP1001] PA(16:0/18:2(9Z,12Z)), eukaryotic [outerChloroplastEnvelopeMembrane] → [GP1001] PA(16:0/18:2(9Z,12Z)), eukaryotic [chloroplastMembrane] | several | - | - | -
transport, PA | [GP1001] PA(18:1(9Z)_18:2(9Z,12Z)) [outerChloroplastEnvelopeMembrane] → [GP1001] PA(18:1(9Z)_18:2(9Z,12Z)) [chloroplastMembrane] | several | - | - | -
transport, PA | [GP1001] PA(18:2(9Z,12Z)/18:2(9Z,12Z)) [outerChloroplastEnvelopeMembrane] → [GP1001] PA(18:2(9Z,12Z)/18:2(9Z,12Z)) [chloroplastMembrane] | several | - | - | -
fatty acid binding proteins | [FA0705] CoA 18:2(9Z,12Z) [Linoleoyl-CoA] [chloroplastMembrane] → [FA0705] CoA 18:2(9Z,12Z) [Linoleoyl-CoA] [cytosol] | several | - | - | -
fatty acid binding proteins | [FA0705] CoA 18:3(9Z,12Z,15Z) [Linolenoyl-CoA] [chloroplastMembrane] → [FA0705] CoA 18:3(9Z,12Z,15Z) [Linolenoyl-CoA] [cytosol] | several | - | - | -
transport, beta-GG | 3-beta-D-Galactosyl-sn-glycerol [chloroplast] ⇌ 3-beta-D-Galactosyl-sn-glycerol [cytosol] | several | - | - | -
transport, OPDA | [FA0201] FA 18:4;O [(15Z)-12-Oxophyto-10,15-dienoate] [chloroplastMembrane] ⇌ [FA0201] FA 18:4;O [(15Z)-12-Oxophyto-10,15-dienoate] [cytosol] | several | - | - | -
transport, tRNA | tRNA(Glu) [cytosol] ⇌ tRNA(Glu) [chloroplast] | several | - | - | -
adomet / adohcy exchange | S-Adenosylmethionine [chloroplast] + Adenosylhomocysteine [cytosol] ⇌ Adenosylhomocysteine [chloroplast] + S-Adenosylmethionine [cytosol] | several | - | lcl_VAHF01000006.1_prot_TXG60582.1_1368 | -
Ammonia transporter | Ammonia [cytosol] → Ammonia [chloroplast] | several | - | - | -
Xanthoxin transporter, precursor for ABA production | Xanthoxin [chloroplast] → Xanthoxin [cytosol] | several | - | - | -
p-ABA transporter, precursor for THF production | 4-Aminobenzoate; p-ABA [chloroplast] → 4-Aminobenzoate; p-ABA [cytosol] + THF biosynthesis ex-/import constraint [chloroplast] | several | - | - | -
Tr_THF | 5,6,7,8-Tetrahydrofolate [cytosol] + THF biosynthesis ex-/import constraint [chloroplast] ⇌ 5,6,7,8-Tetrahydrofolate [chloroplast] | several | - | - | -
trans-zeatin riboside transporter, precursor for zeatin/cytokininin production | trans-Zeatin riboside [chloroplast] → trans-Zeatin riboside [cytosol] | several | - | - | -
riboflavin transporter | Riboflavin [chloroplast] → Riboflavin [cytosol] | several | - | - | -
2-Oxoglutaramate transporter | 2-Oxoglutaramate [cytosol] → 2-Oxoglutaramate [chloroplast] | several | - | - | -
2-Oxosuccinamate transporter | 2-Oxosuccinamate [cytosol] → 2-Oxosuccinamate [chloroplast] | several | - | - | -
Transport of Deoxycytidine from rest of the cell | Deoxycytidine [cytosol] → Deoxycytidine [chloroplast] | several | - | - | -
Transport of dCMP from rest of the cell | dCMP [cytosol] → dCMP [chloroplast] | several | - | - | -
Sucrose transporter | Sucrose [cytosol] → Sucrose [chloroplast] | several | - | AT5G59250 [At5g59250] | -
3-Aminopropanal transporter | 3-Aminopropanal [cytosol] → 3-Aminopropanal [chloroplast] | several | - | - | -
Transport of Lactoylglutathione to rest of the cell | (R)-S-Lactoylglutathione [chloroplast] → (R)-S-Lactoylglutathione [cytosol] | several | - | - | -
Transport of Methylglyoxal from rest of the cell | Methylglyoxal [cytosol] → Methylglyoxal [chloroplast] | several | - | - | -
Transport of alpha,alpha-Trehalose to rest of the cell | alpha,alpha-Trehalose [chloroplast] → alpha,alpha-Trehalose [cytosol] | several | - | - | -
Transport of GDP-L-fucose to rest of the cell | GDP-L-fucose [chloroplast] → GDP-L-fucose [cytosol] | several | - | - | -
Transport of Octanoic acid to rest of the cell | Octanoic acid [chloroplast] → Octanoic acid [cytosol] | several | - | - | -
Transport of Decanoic acid to rest of the cell | Decanoic acid [chloroplast] → Decanoic acid [cytosol] | several | - | - | -
Transport of Dodecanoic acid to rest of the cell | Dodecanoic acid [chloroplast] → Dodecanoic acid [cytosol] | several | - | - | -
Transport of Tetradecanoic acid to rest of the cell | Tetradecanoic acid [chloroplast] → Tetradecanoic acid [cytosol] | several | - | - | -
Transport of 9beta-Pimara-7,15-diene to rest of the cell | 9beta-Pimara-7,15-diene [chloroplast] → 9beta-Pimara-7,15-diene [cytosol] | several | - | - | -
Transport of Sandaracopimaradiene to rest of the cell | (+)-Sandaracopimaradiene [chloroplast] → (+)-Sandaracopimaradiene [cytosol] | several | - | - | -
Transport of ent-Isokaurene to rest of the cell | ent-Isokaurene [chloroplast] → ent-Isokaurene [cytosol] | several | - | - | -
Transport of primary fluorescent chlorophyll catabolite to rest of the cell | Primary fluorescent chlorophyll catabolite [chloroplast] → Primary fluorescent chlorophyll catabolite [cytosol] | several | - | - | -
Transport of ent-kaurene to rest of the cell | ent-Kaurene [chloroplast] → ent-Kaurene [cytosol] | several | - | - | -
Transport of alpha-Tocopherol to rest of the cell | alpha-Tocopherol [chloroplast] → alpha-Tocopherol [cytosol] | several | - | - | -
Transport of Pyridoxal phosphate; vitamin B6 from rest of the cell | Pyridoxal phosphate [cytosol] → Pyridoxal phosphate [chloroplast] | several | - | - | -
Diffusion of selenate (analogously to SO4) | Selenate [cytosol] ⇌ Selenate [chloroplast] | several | - | - | -
Transport of Selenohomocysteine | Selenohomocysteine [chloroplast] → Selenohomocysteine [cytosol] | several | - | - | -
Choline transporter | Choline [cytosol] → Choline [chloroplast] | several | - | - | -
transport of tryptophan | L-Tryptophan [chloroplast] → Melatonin biosynthesis ex-/import constraint [chloroplast] + L-Tryptophan [cytosol] | several | - | - | -
transport of serotonin | Melatonin biosynthesis ex-/import constraint [chloroplast] + Serotonin [cytosol] → Serotonin [chloroplast] | several | - | - | -
transport of 5-methoxytryptamine | Melatonin biosynthesis ex-/import constraint [chloroplast] + 5-Methoxytryptamine [cytosol] → 5-Methoxytryptamine [chloroplast] | several | - | - | -
transport of N-Acetylserotonin | N-Acetylserotonin [chloroplast] → Melatonin precursor export pseudo metabolite [chloroplast] + N-Acetylserotonin [cytosol] | several | - | - | -
transport of melatonin | Melatonin [chloroplast] → Melatonin precursor export pseudo metabolite [chloroplast] + Melatonin [cytosol] | several | - | - | -
CO diffusion of the chloroplast | CO [chloroplast] → CO [cytosol] | several | - | - | -
Transport of Putrescine to rest of the cell | Putrescine [chloroplast] → Putrescine [cytosol] | several | - | - | -
Transport of Succinate to rest of the cell | Succinate [chloroplast] → Succinate [cytosol] | several | - | - | -
Transport of myo-Inositol to rest of the cell | myo-Inositol [chloroplast] → myo-Inositol [cytosol] | several | - | - | -
t TPT DAP | Orthophosphate [cytosol] + Dihydroxyacetone phosphate [chloroplast] + 3-Phosphoglycerate [cytosol] → Orthophosphate [chloroplast] + Dihydroxyacetone phosphate [cytosol] + 3-Phosphoglycerate [chloroplast] | several | - | - | -
TP/Pi translocator | Orthophosphate [cytosol] + 3-Phosphoglycerate [chloroplast] ⇌ Orthophosphate [chloroplast] + 3-Phosphoglycerate [cytosol] | several | - | - | -
t TPT G3P | Orthophosphate [cytosol] + Glyceraldehyde 3-phosphate [chloroplast] + 3-Phosphoglycerate [cytosol] → Orthophosphate [chloroplast] + Glyceraldehyde 3-phosphate [cytosol] + 3-Phosphoglycerate [chloroplast] | several | - | - | -